Lysine degradation in Microlunatus phosphovorus (strain ATCC 700054 / DSM 10555 / JCM 9379 / NBRC 101784 / NCIMB 13414 / VKM Ac-1990 / NM-1)
Subsystem of Path2Models BMID000000141868, a genome-scale metabolic model of Microlunatus phosphovorus (strain ATCC 700054 / DSM 10555 / JCM 9379 / NBRC 101784 / NCIMB 13414 / VKM Ac-1990 / NM-1). It holds 11 reactions and 13 genes.
The model assigns no subsystems; reactions are grouped by the KEGG pathway of their KEGG reaction, so a group may be only a fragment of its pathway. Arrows are two-way because the pipeline did not curate directions.

1. Acetyl-CoA:acetyl-CoA C-acetyltransferase, EC 2.3.1.16, 2.3.1.9
   CoA + acetoacetyl-CoA(4-) ⇌ 2 acetyl-CoA(4-)  (intracellular)
   Genes: MLP_29370 or MLP_29950 or MLP_37050
   KEGG R00238

2. 2-Oxoadipate:lipoamde 2-oxidoreductase(decarboxylating and acceptor-succinylating), EC 1.2.4.2
   2 H(+) + 2-oxoadipate(2-) + Enzyme N6-(lipoyl)lysine ⇌ CO(2) + [Dihydrolipoyllysine-residue succinyltransferase] S-glutaryldihydrolipoyllysine  (intracellular)
   Genes: MLP_30780
   KEGG R01940

3. Glutaryl-CoA:dihydrolipoamide S-succinyltransferase, EC 2.3.1.61
   dihydrolipoylprotein + glutaryl-CoA(5-) ⇌ CoA + [Dihydrolipoyllysine-residue succinyltransferase] S-glutaryldihydrolipoyllysine  (intracellular)
   Genes: MLP_42230
   KEGG R02571

4. Glutaryl-CoA:(acceptor) 2,3-oxidoreductase (decarboxylating), EC 1.3.8.6, 1.3.99.7
   CO(2) + crotonoyl-CoA(4-) + a reduced electron-transfer flavoprotein ⇌ Electron-transferring flavoprotein + glutaryl-CoA(5-)  (intracellular)
   Genes: MLP_13230
   KEGG R02488

5. L-Lysine 2,3-aminomutase, EC 5.4.3.2
   L-lysinium(1+) ⇌ (3S)-3,6-diammoniohexanoate  (intracellular)
   Genes: MLP_08640 or MetaCyc_GHBY_872_MONOMER
   KEGG R00461

6. (3S)-3,6-Diaminohexanoate 5,6-aminomutase, EC 5.4.3.3
   (3S)-3,6-diammoniohexanoate ⇌ (3S,5S)-3,5-diammoniohexanoate  (intracellular)
   KEGG R03275

7. L-erythro-3,5-diaminohexanoate:NAD+ oxidoreductase (deaminating), EC 1.4.1.11, 1.4.1.-
   H(+) + NADH(2-) + NH4(+) + (5S)-5-amino-3-oxohexanoic acid zwitterion ⇌ (3S,5S)-3,5-diammoniohexanoate + H2O + NAD(+)  (intracellular)
   KEGG R03349

8. 4-Trimethylammoniobutanal:NAD+ 1-oxidoreductase, EC 1.2.1.3, 1.2.1.47
   H2O + NAD(+) + 4-trimethylammoniobutanal ⇌ 2 H(+) + NADH(2-) + 4-(trimethylammonio)butanoate  (intracellular)
   Genes: MLP_24170 or MLP_28950 or MLP_38330
   KEGG R03283

9. (S)-3-Hydroxybutanoyl-CoA:NAD+ oxidoreductase, EC 1.1.1.157, 1.1.1.211, 1.1.1.35
   H(+) + NADH(2-) + acetoacetyl-CoA(4-) ⇌ (S)-3-hydroxybutanoyl-CoA(4-) + NAD(+)  (intracellular)
   Genes: MLP_03280
   KEGG R01975

10. N6-(L-1,3-Dicarboxypropyl)-L-lysine:NAD+ oxidoreductase, EC 1.5.1.9
   H2O + L-saccharopine + NAD(+) ⇌ H(+) + NADH(2-) + allysine zwitterion + L-glutamate  (intracellular)
   Genes: MetaCyc_GHBY_2717_MONOMER
   KEGG R02313

11. L-3-Aminobutyryl-CoA ammonia-lyase, EC 4.3.1.14
   NH4(+) + crotonoyl-CoA(4-) ⇌ L-3-aminobutanoyl-CoA(3-)  (intracellular)
   KEGG R03030